AGORA2 Escherichia coli MP021561 2: Folate metabolism
Organism: Escherichia coli MP021561 2
29 reactions and 33 genes.

reaction | equation | compartment | EC | gene rule | PMID
ADCS: 4-amino-4-deoxychorismate synthase | chorismate + L-glutamine → 4-amino-4-deoxychorismate + L-glutamate | cytosol | 2.6.1.85 | 1116136.3.2368_22.peg or 1116136.3.4145_21.peg | -
ADCL: 4-aminobenzoate synthase | 4-amino-4-deoxychorismate → 4-Aminobenzoate + H+ + Pyruvate | cytosol | 4.1.3.38 | 1116136.3.1682.peg | -
DHPS: dihydropteroate synthase | 2-Amino-4-hydroxy-6-hydroxymethyl-7,8-dihydropteridine + 4-Aminobenzoate → Dihydropteroate + H2O | cytosol | 2.5.1.15 | (WP_000764731.1 or ECMP0215612_RS19655) or WP_000445231.1 | -
DHFS: dihydrofolate synthase | ATP + Dihydropteroate + L-glutamate → ADP + 7,8-Dihydrofolate + H+ + phosphate | cytosol | 6.3.2.12 | 1116136.3.2985_11_19.peg | -
DHFOR2: dihydrofolate reductase | 7,8-Dihydrofolate + NADP+ ⇌ Folate + NADPH | cytosol | 1.5.1.3 | ECMP0215612_RS10700 or (ECMP0215612_RS02210 or WP_000624375.1) | -
DHFR: Dihydrofolate Reductase | 7,8-Dihydrofolate + H+ + NADPH ⇌ NADP+ + 5,6,7,8-Tetrahydrofolate | cytosol | 1.5.1.3 | 1116136.3.457_12.peg | -
5MTHFGLUNFT: 5-Formyltetrahydrofolate:L-glutamate N-formiminotransferase | 5-formyltetrahydrofolate(2-) + L-glutamate ⇌ H+ + N-Formyl-L-glutamate + 5,6,7,8-Tetrahydrofolate | cytosol | - | ECMP0215612_RS20225 or WP_000004473.1 or ECMP0215612_RS28515 | -
FPGS_tm: TetrahydrofolateL-glutamate gamma-ligase (ADP-forming) | ATP + L-glutamate + 5,6,7,8-Tetrahydrofolate → ADP + H+ + phosphate + Tetrahydrofolyl-[Glu](2) | cytosol | 6.3.2.17 | 1116136.3.2985_11_19.peg | -
GLUFORT: Glutamate formiminotransferase (EC 2.1.2.5) @ Glutamate formyltransferase | 5-Formiminotetrahydrofolate + L-glutamate ⇌ N-Formimidoyl-L-glutamate + H+ + 5,6,7,8-Tetrahydrofolate | cytosol | 2.1.2.5 | WP_000004473.1 or ECMP0215612_RS28515 or ECMP0215612_RS20225 | -
GLYCL: Glycine Cleavage System | Glycine + NAD+ + 5,6,7,8-Tetrahydrofolate → CO2 + 5,10-Methylenetetrahydrofolate + NADH + Ammonium | cytosol | 2.1.2.10 | WP_001028614.1 or ECMP0215612_RS15710 | -
METFR: methylenetetrahydrofolate reductase NADPH2 | 5-Methyltetrahydrofolate + NADP+ ⇌ 2 H+ + 5,10-Methylenetetrahydrofolate + NADPH | cytosol | 1.5.1.20 | WP_000007523.1 or ECMP0215612_RS23820 | -
MTHFD: Methylenetetrahydrofolate Dehydrogenase (NADP) | 5,10-Methylenetetrahydrofolate + NADP+ ⇌ 5,10-Methenyltetrahydrofolate + NADPH | cytosol | 1.5.1.5 | ECMP0215612_RS05050 and ECMP0215612_RS05050 | -
FOMETR: aminomethyltransferase | 5-formyltetrahydrofolate(2-) + H+ ⇌ H2O + 5,10-Methenyltetrahydrofolate | cytosol | - | ECMP0215612_RS15710 or WP_001028614.1 | -
MTHFC: Methenyltetrahydrofolate Cyclohydrolase | H2O + 5,10-Methenyltetrahydrofolate ⇌ 10-Formyltetrahydrofolate + H+ | cytosol | 3.5.4.9 | ECMP0215612_RS05050 and ECMP0215612_RS05050 | -
FPGS7: Folylpolyglutamate Synthetase (10Fthf) | 10-Formyltetrahydrofolate + ATP + 4 L-glutamate → 10-formyltetrahydrofolate-[Glu](5) + ADP + 3 H2O + H+ + phosphate | cytosol | 6.3.2.17 | ECMP0215612_RS14875 and ECMP0215612_RS14875 | -
FTHFD: formyltetrahydrofolate deformylase | 10-Formyltetrahydrofolate + H2O → Formate + H+ + 5,6,7,8-Tetrahydrofolate | cytosol | 3.5.1.10 | ECMP0215612_RS08960 or WP_000555857.1 | -
THFHL: rxn03005 | N2-Formyl-N1-(5-phospho-D-ribosyl)glycinamide + 2 H+ + 5,6,7,8-Tetrahydrofolate ⇌ N1-(5-Phospho-D-ribosyl)glycinamide + H2O + 5,10-Methenyltetrahydrofolate | cytosol | - | WP_001028614.1 or ECMP0215612_RS15710 | -
FOLD3: dihydropteroate synthase | 2-Amino-4-hydroxy-6-hydroxymethyl-7,8-dihydropteridine diphosphate + 4-Aminobenzoate → Dihydropteroate + Diphosphate | cytosol | 2.5.1.15 | 1116136.3.3962.peg | -
AKP1: alkaline phosphatase (Dihydroneopterin) | 7,8-dihydroneopterin 3-triphosphate(4-) + 3 H2O → Dihydroneopterin + 2 H+ + 3 phosphate | cytosol | 3.1.3.1 | WP_001351635.1 or ECMP0215612_RS04315 | -
DHNPA: dihydroneopterin aldolase | Dihydroneopterin → 2-Amino-4-hydroxy-6-hydroxymethyl-7,8-dihydropteridine + glycolaldehyde | cytosol | 4.1.2.25 | 1116136.3.3835_7.peg | -
HPPK: 2-amino-4-hydroxy-6-hydroxymethyldihydropteridine diphosphokinase | 2-Amino-4-hydroxy-6-hydroxymethyl-7,8-dihydropteridine + ATP → 2-Amino-4-hydroxy-6-hydroxymethyl-7,8-dihydropteridine diphosphate + AMP + H+ | cytosol | 2.7.6.3 | 1116136.3.554.peg | -
DAPMDH: Meso-diaminopimelate D-dehydrogenase | meso-2,6-Diaminoheptanedioate + H2O + NADP+ ⇌ H+ + L-2-Amino-6-oxopimelate + NADPH + Ammonium | cytosol | 1.4.1.16 | 1116136.3.3609.peg | -
DNTPPA: Dihydroneopterin triphosphate pyrophosphatase | 7,8-dihydroneopterin 3-triphosphate(4-) + H2O → Dihydroneopterin monophosphate + H+ + Diphosphate | cytosol | 3.6.1.- | - | -
DNMPPA: Dihydroneopterin monophosphate dephosphorylase | Dihydroneopterin monophosphate + H2O → Dihydroneopterin + phosphate | cytosol | 3.6.1.- | - | -
FTHFCL: 5-Formethyltetrahydrofolate Cyclo-Ligase | 5-formyltetrahydrofolate(2-) + ATP → ADP + 5,10-Methenyltetrahydrofolate + phosphate | cytosol | 6.3.3.2 | WP_001298273.1 or ECMP0215612_RS18245 | -
r0120: GTP 7, 8-8, 9-Dihydrolase | GTP + H2O → Formamidopyrimidine nucleoside triphosphate | cytosol | 3.5.4.16 | ECMP0215612_RS14045 or (ECMP0215612_RS22365 or WP_001065695.1) | -
r0775: Formamidopyrimidine Nucleoside Triphosphate 7, 8-8, 9-Dihydrolase | Formamidopyrimidine nucleoside triphosphate + H2O → 2,5-Diaminopyrimidine nucleoside triphosphate + Formate + H+ | cytosol | 3.5.4.16 | ECMP0215612_RS14045 or (ECMP0215612_RS22365 or WP_001065695.1) | -
r0777: GTP 7, 8-8, 9-Dihydrolase | 2,5-Diaminopyrimidine nucleoside triphosphate → 2,5-Diamino-6-(5-triphosphoryl-3,4-trihydroxy-2-oxopentyl)- amino-4-oxopyrimidine | cytosol | 3.5.4.16 | ECMP0215612_RS14045 or (ECMP0215612_RS22365 or WP_001065695.1) | -
r0708: 2-Amino-4-Hydroxy-6- (Erythro-1, 2, 3-Trihydroxypropyl) Dihydropteridine Triphosphate 7, 8-8, 9-Dihydrolase | 7,8-dihydroneopterin 3-triphosphate(4-) + H2O → 2,5-Diamino-6-(5-triphosphoryl-3,4-trihydroxy-2-oxopentyl)- amino-4-oxopyrimidine | cytosol | 3.5.4.16 | ECMP0215612_RS14045 or (WP_001065695.1 or ECMP0215612_RS22365) | -